One subsystem of KBase model GCF_000021025.1, a genome-scale metabolic model of Laribacter hongkongensis HLHK9: 3 reactions and 2 genes.
The model file names no subsystems; reactions are grouped by the subsystem or pathway that their identifiers have in BiGG, VMH, KEGG or MetaCyc, so a group may be only a fragment of its pathway.

1. AMP,sulfite:thioredoxin-disulfide oxidoreductase(adenosine-5'-phosphosulfate-forming), EC 1.8.4.10
   APS + trdrd -> AMP + H+ + Sulfite + trdox  (cytosol)
   Genes: LHK_RS02895

2. hydrogen-sulfide:NADP+ oxidoreductase, EC 1.8.1.2, 1.8.2.2
   3 H2O + 3 NADP + H2S <-> 3 NADPH + 3 H+ + Sulfite  (cytosol)
   Genes: LHK_RS02900

3. adenosine 3',5'-bisphosphate,sulfite:oxidized-thioredoxin oxidoreductase (3'-phosphoadenosine-5'-phosphosulfate -forming), EC 1.8.4.8
   3-phosphoadenylylsulfate + trdrd -> Adenosine 3-5-bisphosphate + H+ + Sulfite + trdox  (cytosol)
   Genes: LHK_RS02895

Subsystem: Sulfur metabolism